Amino sugar and nucleotide sugar metabolism in Bifidobacteriaceae bacterium VN002
Subsystem of 2026097.4 (emmamglass/bacterialvaginosis_interactions), a genome-scale metabolic model of Bifidobacteriaceae bacterium VN002. It holds 12 reactions and 11 genes.
The model file names no subsystems; reactions are grouped by the subsystem or pathway that their identifiers have in BiGG, VMH, KEGG or MetaCyc, so a group may be only a fragment of its pathway.
Gene identifiers with a prefix, such as gvg:HMPREF0421_20175, appear to be sequence matches in KEGG and can belong to other species.

- N-Acetyl-D-glucosamine 6-phosphate <=> N-Acetylmannosamine 6-phosphate in the cytosol. N-Acetyl-D-glucosamine 6-phosphate 2-epimerase (EC 5.1.3.9), encoded by gvg:HMPREF0421_20175.
- H2O + N-Acetyl-D-glucosamine 6-phosphate <=> D-Glucosamine phosphate + Acetate in the cytosol. N-Acetyl-D-glucosamine-6-phosphate amidohydrolase (EC 3.5.1.25), encoded by gvh:HMPREF9231_0061.
- D-Glucosamine phosphate <=> D-Glucosamine1-phosphate in the cytosol. Phosphoglucosamine Mutase (EC 5.4.2.10), encoded by gvg:HMPREF0421_20430.
- Acetyl-CoA + D-Glucosamine1-phosphate => CoA + H+ + N-Acetyl-D-glucosamine1-phosphate in the cytosol. Glucosamine-1-Phosphate N-Acetyltransferase (EC 2.3.1.157), encoded by gvh:HMPREF9231_0599.
- N-Acetyl-D-glucosamine1-phosphate + UTP <=> PPi + UDP-N-acetylglucosamine in the cytosol. Udp-N-Acetylglucosamine Diphosphorylase (EC 2.7.7.23), encoded by gvh:HMPREF9231_0599.
- UDP-N-acetylglucosamine + Phosphoenolpyruvate => UDP-N-acetylglucosamine enolpyruvate + Phosphate in the cytosol. Phosphoenolpyruvate:Udp-N-Acetyl-D-Glucosamine 1-Carboxyvinyl-Transferase (EC 2.5.1.7), encoded by gvh:HMPREF9231_1225.
- NADP + UDP-MurNAc <=> NADPH + H+ + UDP-N-acetylglucosamine enolpyruvate in the cytosol. UDP-N-acetylmuramate:NADP+ oxidoreductase (EC 1.1.1.158, 1.3.1.98), encoded by gvh:HMPREF9231_0227.
- UDP-MurNAc + NAD <=> NADH + H+ + UDP-N-acetylglucosamine enolpyruvate in the cytosol. UDP-N-acetylmuramate:NADP+ oxidoreductase (EC 1.1.1.158, 1.3.1.98), encoded by gvh:HMPREF9231_0227.
- UDP-N-acetylglucosamine <=> UDP-N-acetyl-D-mannosamine in the cytosol. UDP-N-acetyl-D-glucosamine 2-epimerase (EC 5.1.3.14), no gene assigned.
- H2O + D-Glucosamine phosphate <=> NH3 + 6-O-phosphonato-beta-D-fructofuranose in the cytosol. D-Glucosamine-6-Phosphate Aminohydrolase (Ketol Isomerizing) (EC 3.5.99.6), encoded by gvh:HMPREF9231_0060.
- Chitobiose + H2O <=> 2 N-Acetyl-beta-D-glucosamine in the cytosol. chitobiose N-acetylglucosaminohydrolase (EC 3.2.1.52), encoded by gdj:Gdia_1396 or acel:acsn021_26320.
- UDP-L-Ara4FN + H+ + Undecaprenylphosphate <=> Undecaprenyl phosphate alpha-L-Ara4FN + UDP in the cytosol. Udp-4-Deoxy-4-Formamido-L-Arabinose:Undecaprenyl-Phosphate 4-Deoxy-4-Formamido-L-Arabinosyltransferase (EC 2.4.2.-, 2.7.8.30), encoded by dao:Desac_2864 or tin:Tint_1738.

Genes: gvg:HMPREF0421_20175, gvh:HMPREF9231_1225, gvh:HMPREF9231_0061, gvh:HMPREF9231_0227, gvg:HMPREF0421_20430, gdj:Gdia_1396, acel:acsn021_26320, dao:Desac_2864, tin:Tint_1738, gvh:HMPREF9231_0599, gvh:HMPREF9231_0060